cochliobolus_maize_leaf_community (niazchebuet/mazie_CH): genome-scale metabolic model of an organism or community that the file does not name
File cochliobolus_maize_leaf_community.xml in the GitHub repository niazchebuet/mazie_CH.

The model has 9182 reactions, 9826 metabolites and 5819 genes. Metabolites by compartment: cytosol 2230, d 2024, q 1535, compartment p 1329, mitochondrion 807, nucleus 705, compartment x 688, compartment l 157, compartment s 106, endoplasmic reticulum 65, Golgi apparatus 46, compartment f 38, compartment w 25, extracellular space 22, vacuole 21, t 9, thylakoid lumen 9, compartment i 5, j 5.
The model file names no subsystems; reactions are grouped by the subsystem or pathway that their identifiers have in BiGG, VMH, KEGG or MetaCyc, so a group may be only a fragment of its pathway.

Subsystems (reactions, genes):
- Reactions with no subsystem: 2349, 3344
- Transport: 1465, 270
- Purine metabolism: 303, 426
- Pyrimidine metabolism: 184, 90
- Cysteine and methionine metabolism: 139, 96
- Glycerophospholipid metabolism: 134, 59
- Phenylpropanoid biosynthesis: 126, 109
- Arginine and proline metabolism: 121, 84
- Glycine, serine and threonine metabolism: 109, 159
- Fatty acid biosynthesis: 108, 69
- Tryptophan metabolism: 106, 86
- Steroid biosynthesis: 106, 18
- Brassinosteroid biosynthesis: 105, 7
- Ubiquinone and other terpenoid-quinone biosynthesis: 90, 71
- Exchange and demand reactions: 88, 0
- Glycolysis / Gluconeogenesis: 83, 159
- Carotenoid biosynthesis: 83, 63
- Naphthalene degradation: 83, 12
- Porphyrin and chlorophyll metabolism: 81, 64
- Biosynthesis of unsaturated fatty acids: 79, 17
- Valine, leucine and isoleucine degradation: 71, 48
- Fatty acid elongation: 71, 32
- Phenylalanine metabolism: 68, 122
- Pentose phosphate pathway: 64, 39
- Starch and sucrose metabolism: 64, 98
- Ascorbate and aldarate metabolism: 63, 52
- Pyruvate metabolism: 63, 36
- Nicotinate and nicotinamide metabolism: 61, 123
- Flavonoid biosynthesis: 60, 71
- Chlorocyclohexane and chlorobenzene degradation: 60, 6
- Fructose and mannose metabolism: 59, 48
- Glycerolipid metabolism: 59, 56
- Tyrosine metabolism: 59, 83
- One carbon pool by folate: 58, 15
- Pentose and glucuronate interconversions: 56, 116
- Phenylalanine, tyrosine and tryptophan biosynthesis: 56, 55
- Alanine, aspartate and glutamate metabolism: 56, 60
- Galactose metabolism: 56, 23
- Histidine metabolism: 54, 33
- Aminoacyl-tRNA biosynthesis: 54, 53
- Terpenoid backbone biosynthesis: 53, 54
- Limonene and pinene degradation: 53, 36
- Sphingolipid metabolism: 51, 38
- Inositol phosphate metabolism: 48, 46
- Ether lipid metabolism: 47, 12
- beta-Alanine metabolism: 45, 30
- Citrate cycle (TCA cycle): 43, 58
- alpha-Linolenic acid metabolism: 43, 43
- Diterpenoid biosynthesis: 42, 30
- Cell Envelope Biosynthesis: 41, 13
- Cofactor and Prosthetic Group Biosynthesis: 40, 31
- Folate biosynthesis: 40, 23
- Aminobenzoate degradation: 40, 32
- Monoterpenoid biosynthesis: 36, 8
- Glyoxylate and dicarboxylate metabolism: 34, 50
- Lysine degradation: 34, 25
- Nitrogen metabolism: 33, 32
- Glutathione metabolism: 33, 93
- Zeatin biosynthesis: 33, 166
- Primary bile acid biosynthesis: 33, 5
- Nucleotide Salvage Pathway: 32, 18
- Propanoate metabolism: 32, 7
- Valine, leucine and isoleucine biosynthesis: 31, 29
- Amino sugar and nucleotide sugar metabolism: 29, 24
- Anthocyanin biosynthesis: 29, 11
- Alternate Carbon Metabolism: 28, 21
- Fatty Acid Degradation: 27, 13
- Metabolism of xenobiotics by cytochrome P450: 26, 10
- Thiamine metabolism: 25, 57
- Biotin metabolism: 24, 17
- Isoflavonoid biosynthesis: 24, 3
- Geraniol degradation: 23, 9
- Caffeine metabolism: 22, 3
- Pantothenate and CoA biosynthesis: 21, 24
- Benzoate degradation: 21, 5
- Tyrosine, Tryptophan, and Phenylalanine Metabolism: 20, 12
- Lysine biosynthesis: 20, 6
- Lipopolysaccharide biosynthesis: 20, 9
- Methane metabolism: 19, 24
- Sulfur metabolism: 19, 13
- Fluorobenzoate degradation: 19, 4
- Tropane, piperidine and pyridine alkaloid biosynthesis: 18, 13
- Arachidonic acid metabolism: 17, 7
- Flavone and flavonol biosynthesis: 17, 89
- Steroid hormone biosynthesis: 17, 9
- Selenocompound metabolism: 17, 7
- Polycyclic aromatic hydrocarbon degradation: 16, 29
- Membrane Lipid Metabolism: 14, 6
- Carbon fixation in photosynthetic organisms: 14, 8
- Chloroalkane and chloroalkene degradation: 14, 2
- Lipoic acid metabolism: 14, 3
- Lipopolysaccharide Biosynthesis / Recycling: 12, 1
- Riboflavin metabolism: 12, 21
- Butanoate metabolism: 12, 1
- Styrene degradation: 12, 13
- Streptomycin biosynthesis: 11, 45
- Folate Metabolism: 10, 11
- Purine and Pyrimidine Biosynthesis: 10, 9
- Nucleotides: 10, 4
- Fatty Acid Metabolism: 10, 8
- Phosphonate and phosphinate metabolism: 10, 2
- Caprolactam degradation: 10, 2
- Sesquiterpenoid and triterpenoid biosynthesis: 10, 9
- Taurine and hypotaurine metabolism: 9, 18
- Peptidoglycan biosynthesis: 9, 7
- DDT degradation: 9, 7
- Glutamate metabolism: 8, 7
- Threonine and Lysine Metabolism: 8, 6
- N-Glycan biosynthesis: 8, 4
- Vitamin B6 metabolism: 8, 11
- Citric Acid Cycle: 7, 11
- C5-Branched dibasic acid metabolism: 7, 6
- Methionine Metabolism: 7, 7
- Cyanoamino acid metabolism: 7, 4
- Penicillin and cephalosporin biosynthesis: 7, 5
- Glycine and Serine Metabolism: 6, 5
- BLOOD GROUP SYNTHESIS: 6, 0
- Valine, leucine, and isoleucine metabolism: 6, 5
- superoxide radicals degradation: 6, 1
- Toluene degradation: 6, 19
- Amino Acid Metabolism: 5, 3
- Amino acids and related molecules: 5, 2
- D-Glutamine and D-glutamate metabolism: 5, 0
- oxalate biosynthesis: 5, 0
- Retinol metabolism: 5, 2
- Isoquinoline alkaloid biosynthesis: 5, 3
- superpathway of ergosterol biosynthesis I: 5, 1
- Drug metabolism - cytochrome P450: 5, 12
- formaldehyde assimilation I (serine pathway): 5, 0
- ascorbate glutathione cycle: 5, 12
- Biomass and maintenance functions: 4, 5
- Drug metabolism - other enzymes: 4, 3
- Sterol Biosynthesis: 4, 3
- 2'-deoxymugineic acid phytosiderophore biosynthesis: 4, 9
- pyruvate fermentation to acetate and lactate I: 4, 6
- acetyl-CoA biosynthesis II (NADP-dependent pyruvate dehydrogenase): 4, 0
- D-Alanine metabolism: 4, 4
- pentose phosphate pathway (oxidative branch) I: 4, 1
- Synthesis and degradation of ketone bodies: 4, 6
- 4-hydroxyphenylacetate degradation: 4, 3
- monoterpene biosynthesis: 4, 0
- L-isoleucine degradation I: 4, 0
- Glucosinolate biosynthesis: 4, 12
- adenosylcobalamin biosynthesis II (aerobic): 4, 2
- superpathway of cytosolic glycolysis (plants), pyruvate dehydrogenase and TCA cycle: 4, 7
- Butirosin and neomycin biosynthesis: 4, 14
- Cutin, suberine and wax biosynthesis: 4, 0
- Lysine metabolism: 3, 3
- Valine, leucine and isoleucine degradation;Valine, leucine and isoleucine biosynthesis: 3, 1
- Cysteine Metabolism: 3, 5
- Biosynthesis of siderophore group nonribosomal peptides: 3, 1
- Stilbenoid, diarylheptanoid and gingerol biosynthesis: 3, 24
- indole-3-acetate inactivation IX: 3, 10
- Ethylbenzene degradation: 3, 4
- superpathway of L-arginine and L-ornithine degradation: 3, 0
- indole-3-acetate biosynthesis II: 3, 0
- Anaplerotic Reactions: 2, 2
- Glyoxylate Metabolism: 2, 3
- Aminosugars metabolism: 2, 2
- Carbohydrates and related molecules: 2, 3
- Oxidative Phosphorylation: 2, 2
- Alanine and Aspartate Metabolism: 2, 3
- Polyamine metabolism: 2, 2
- Biosynthesis of steroids: 2, 0
- Sterol Metabolism: 2, 2
- (aminomethyl)phosphonate degradation: 2, 55
- fructan biosynthesis: 2, 3
- o-diquinones biosynthesis: 2, 3
- sinapate ester biosynthesis: 2, 8
- NAD/NADH phosphorylation and dephosphorylation: 2, 3
- pyruvate fermentation to ethanol II: 2, 7
- glucose and glucose-1-phosphate degradation: 2, 0
- Carbon fixation pathways in prokaryotes: 2, 0
- superpathway of chorismate metabolism: 2, 2
- S-methyl-L-methionine cycle: 2, 1
- Dioxin degradation: 2, 1
- trehalose biosynthesis I: 2, 20
- superpathway of (Kdo)2-lipid A biosynthesis: 2, 2
- D-arabinose degradation II: 2, 0
- sedoheptulose bisphosphate bypass: 2, 1
- superpathway of purines degradation in plants: 2, 0
- L-lysine biosynthesis I: 2, 1
- suberin monomers biosynthesis: 2, 0
- dehydro-D-arabinono-1,4-lactone biosynthesis: 2, 6
- detoxification of reactive carbonyls in chloroplasts: 2, 1
- Indole alkaloid biosynthesis: 2, 1
- oleate beta-oxidation (isomerase-dependent, yeast): 2, 2
- lactose degradation II: 2, 16
- polymethylated kaempferol biosynthesis: 2, 1
- rubber biosynthesis: 2, 4
- acetyl-CoA fermentation to butanoate II: 2, 5
- anaerobic aromatic compound degradation (Thauera aromatica): 2, 3
- quercetin glycoside biosynthesis (Arabidopsis): 2, 0
- superpathway of purine nucleotides de novo biosynthesis II: 2, 2
- mannitol degradation II: 2, 5
- formaldehyde oxidation II (glutathione-dependent): 2, 2
- ophiobolin F biosynthesis: 2, 1
- Insect hormone biosynthesis: 2, 10
- phytyl diphosphate biosynthesis: 2, 1
- Neomycin, kanamycin and gentamicin biosynthesis: 2, 4
- volatile benzenoid biosynthesis I (ester formation): 2, 0
- traumatin and (Z)-3-hexen-1-yl acetate biosynthesis: 2, 0
- Glycolysis / Gluconeogenesis;Carbon fixation: 1, 1
- TCA cycle: 1, 1
- Carbon fixation;Pyruvate metabolism: 1, 1
- Redox Metabolism: 1, 1
- Gluconeogenesis: 1, 1
- Urea cycle/amino group metabolism: 1, 0
- Calvin cycle/Pentose phosphate pathway: 1, 1
- Methylglyoxal Metabolism: 1, 1
- Nicotinic acid pathway: 1, 0
- Cofactor and Prosthetic Group Biosynthesis, Pantothenate and CoA Biosynthesis: 1, 1
- Transport, Outer Membrane: 1, 4
- Aminosugar metabolism: 1, 0
- Membrane bioenergetics: 1, 1
- Stickland Reaction: 1, 1
- Glutamate metabolism;Nitrogen metabolism: 1, 2
- Other Amino Acid Metabolism: 1, 5
- Glutamate metabolism;Glutathione metabolism: 1, 1
- Vitamins & Cofactor Biosynthesis: 1, 1
- IMP Biosynthesis: 1, 1
- Pyrimidine Biosynthesis: 1, 0
- NAD Biosynthesis: 1, 1
- NAD Metabolism: 1, 1
- Fatty acid synthesis: 1, 1
- Cholesterol metabolism: 1, 0
- Selenoamino acid metabolism: 1, 1
- Alternate Carbon and Nitrogen source, Amines and Polyamines Metabolism: 1, 0
- Quinone Biosynthesis: 1, 7
- Arabinose Metabolism: 1, 1
- ROS Detoxification: 1, 2
- Transport, extracellular: 1, 1
- L-proline biosynthesis II (from arginine): 1, 0
- hydrogen oxidation II (aerobic, NAD): 1, 0
- beta-alanine biosynthesis II: 1, 1
- L-valine degradation I: 1, 6
- L-leucine degradation I: 1, 0
- itaconate degradation: 1, 3
- benzoylanthranilate biosynthesis: 1, 3
- flavonol biosynthesis: 1, 0
- superpathway of phospholipid biosynthesis II (plants): 1, 0
- superpathway of seleno-compound metabolism: 1, 4
- Linoleic acid metabolism: 1, 17
- L-leucine degradation III: 1, 58
- Biosynthesis of ansamycins: 1, 2
- UREA CYCLE: 1, 3
- L-glutamate degradation V (via hydroxyglutarate): 1, 2
- Betalain biosynthesis: 1, 0
- (+)-camphor degradation: 1, 58

Biomass reaction Artificial reaction: 61 ATP [cytosol] + 0.351479 Cellwall (1 g dry cellwall) [cytosol] + 0.00225686 Deoxyribonucleic acid [cytosol] + 61 Water [cytosol] + 0.924944 Artificial metabolite. The metabolites found in the biomass. Measured in grams [cytosol] + 0.924944 Artificial metabolite. A group of small molecules found in the biomass [cytosol] + 0.24326 Protein [nucleus] + 0.0167785 Ribonucleic acid [cytosol] => A. niger biomass [cytosol] + 61 ADP [cytosol] + 61 Orthophosphate [cytosol]

Biomass reaction gln1-3 mutant condtion Biomass: 30.0005 ATP + 0.0241 Alpha-Glucose + 0.000595 GTP + 0.000561 CTP + 0.0228 Gln + 0.000457 UTP + 0.163 Sucrose + 0.00235 D-Fructose + 0.0043 B-Alanine + 0.00148 D-Ribose + 0.00351 D-Galactose + 0.00525 dATP + 0.00442 Asn + 0.000357 D-Mannose + 0.00217 D-Xylose + 4.71e-05 Maltose + 0.0257 C16:0-Ffa + 0.000899 L-Arabinose + 0.00463 dGTP + 2.06e-05 D-Galacturonate + 0.00229 4-Amino-Butyrate + 0.085 Glycogens + 0.00464 dCTP + 0.00525 dTTP + 0.000712 Raffinose + 0.00014 L-Rhamnose + 0.00201 (9Z)-Octadecenoic Acid + 0.0863 D-Serine + 0.000168 4-Coumarate + 0.000797 Ferulate + 0.00234 C18:0-Ffa + 0.0179 C18:2-Ffa + 0.00195 Chlorophyll + 0.000307 L-3-Amino-Isobutanoate + 0.113 (9Z,12Z,15Z)-Octadecatrienoic Acid + 0.00011 P-Hydroxyphenyl Lignin + 0.00239 Guaiacyl Lignin + 0.000643 Syringyl Lignin + 0.00341 C16:1T-Ffa + 0.00639 160PG + 0.00199 161tPG + 0.000332 180PG + 0.000142 181PG + 0.0041 182PG + 0.00434 183PG + 0.00271 160DGDG + 0.000602 160MGDG + 0.0046 160PC + 0.000273 160SQDG + 0.000694 180DGDG + 0.000158 180MGDG + 0.000455 180PC + 0.000112 180SQDG + 0.00011 181DGDG + 6.99e-05 181MGDG + 0.000254 181PC + 9.96e-05 181SQDG + 0.00082 182DGDG + 0.00145 182MGDG + 0.00422 182PC + 0.000124 182SQDG + 0.0232 183DGDG + 0.0387 183MGDG + 0.00662 183PC + 0.00141 183SQDG + 0.00911 L-Valine + 0.00431 L-Tyrosine + 0.00132 L-Tryptophan + 0.021 L-Threonine + 0.0022 L-Phenylalanine + 0.000988 L-Methionine + 0.00169 L-Lysine + 0.0041 L-Leucine + 0.00288 Ile + 0.00134 His + 0.374 Gly + 0.205 Glt + 0.0585 L-Aspartate + 0.00248 Arg + 0.458 L-Alanine => 30 ADP + 30 Orthophosphate